Cardiolipin Biosynthesis CL(14:1(9Z)/14:1(11Z)/16:0/24:0) (PW010419)

Organism: Saccharomyces cerevisiae S288C
Source: YMDB

Reactions of these enzymes among the pathway's metabolites:
1. PA(14:1(9Z)/14:1(11Z)) + Hydrogen Ion + Cytidine triphosphate => Pyrophosphate + CDP-DG(14:1(9Z)/14:1(11Z)); enzyme: Phosphatidate cytidylyltransferase (CDS1), Phosphatidate cytidylyltransferase, mitochondrial (TAM41)
2. CDP-DG(14:1(9Z)/14:1(11Z)) + Glycerol 3-phosphate => PGP(16:0/16:0) + Hydrogen Ion + Cytidine monophosphate; enzyme: CDP-diacylglycerol--glycerol-3-phosphate 3-phosphatidyltransferase (PGS1)
3. PGP(16:0/16:0) + water => phosphate + PG(16:0/16:0); enzyme: Phosphatidylglycerophosphatase GEP4, mitochondrial (GEP4)
4. PG(16:0/16:0) + CDP-DG(16:0/24:0) => Cytidine monophosphate + Hydrogen Ion + CL(14:1(9Z)/14:1(11Z)/16:0/24:0); enzyme: Cardiolipin synthase (CRD1)
5. CL(14:1(9Z)/14:1(11Z)/16:0/24:0) => 1-MLCL(0:0/16:0/16:0/16:0); enzyme: Cld1p (N1P9W4)
6. 2-MLCL(16:0/16:0/16:0/0:0) => CL(14:1(9Z)/14:1(11Z)/16:0/24:0); enzyme: Taz1p (N1NWI7)

Proteins:
Probable 1-acyl-sn-glycerol-3-phosphate acyltransferase (SLC1, YDL052C, P33333); Glycerol-3-phosphate O-acyltransferase 1 (GPT1, YBL011W, P32784); Glycerol-3-phosphate O-acyltransferase 2 (GPT2, YKR067W, P36148); Lysophospholipid acyltransferase (ALE1, YOR175C, Q08548); CDP-diacylglycerol--glycerol-3-phosphate 3-phosphatidyltransferase (PGS1, YCL004W, P25578); Phosphatidate cytidylyltransferase (CDS1, YBR029C, P38221); Cardiolipin synthase (CRD1, YDL142C, Q07560); Lipase 5 (TGL5, YOR081C, Q12043); Lipase 4 (TGL4, YKR089C, P36165); Phosphatidylglycerophosphatase GEP4, mitochondrial (GEP4, YHR100C, P38812); Taz1p (N1NWI7); Cld1p (N1P9W4); Mitochondrial distribution and morphology protein 35 (MDM35, YKL053C-A, O60200); Mitochondrial distribution and morphology protein 10 (MDM10, YAL010C, P18409); Maintenance of mitochondrial morphology protein 1 (MMM1, YLL006W, P41800); Mitochondrial distribution and morphology protein 34 (MDM34, YGL219C, P53083); Phosphatidate cytidylyltransferase, mitochondrial (TAM41, YGR046W, P53230); Protein UPS1, mitochondrial (UPS1, YLR193C, Q05776); Lysophosphatidic acid:oleoyl-CoA acyltransferase 1 (LOA1, YPR139C, Q06508); Mitochondrial distribution and morphology protein 12 (MDM12, YOL009C, Q92328)

Metabolites:
Coenzyme A; Glycerol 3-phosphate; Pyrophosphate; LPA(16:0/0:0); Cytidine triphosphate; Palmityl-CoA; Dihydroxyacetone phosphate; Cytidine monophosphate; NADPH; NADP; hexadec-2-enoyl-CoA; palmitoyl-CoA; hydron; water; phosphate; PA(16:0/16:1(9Z)); CL(14:1(9Z)/14:1(11Z)/16:0/24:0); 1-MLCL(0:0/16:0/16:0/16:0); 2-MLCL(16:0/16:0/16:0/0:0); CDP-DG(14:1(9Z)/14:1(11Z)); CDP-DG(16:0/24:0); PA(14:1(9Z)/14:1(11Z)); PGP(16:0/16:0); PG(16:0/16:0); Glycerone phosphate